One subsystem of 675806.3 (emmamglass/ProbioticsAndWomensHealth), a genome-scale metabolic model of Vibrio mimicus MB451: 24 reactions and 11 genes.
The model file names no subsystems; reactions are grouped by the subsystem or pathway that their identifiers have in BiGG, VMH, KEGG or MetaCyc, so a group may be only a fragment of its pathway.
Identifiers like mrm:A7982_02346 are KEGG genes, often of other species, which seem to stand in for this genome's matching genes.

- 2,3-Epoxyaflatoxin B1 + GSH <-> Aflatoxin B1exo-8,9-epoxide-GSH in the cytosol. glutathione-S-transferase (EC 2.5.1.18), encoded by mrm:A7982_02346 or mme:Marme_2978 or vqi:CCZ37_17200 or calt:Cal6303_0328 or sjp:SJA_C1-19860 or vvy:VV1856 or bxe:Bxe_B1268.
- 2,2-Dichlorooxirane + GSH <-> 2-(S-Glutathionyl)acetyl chloride + Cl- + H+ in the cytosol. 1,1-Dichloroethylene-Epoxide:Glutathione S-(Chloroepoxyethyl)Transferase [2-(S-Glutathionyl)Acetyl-Chloride-Forming] (EC 2.5.1.18), encoded by mrm:A7982_02346 or mme:Marme_2978 or vqi:CCZ37_17200 or calt:Cal6303_0328 or sjp:SJA_C1-19860 or vvy:VV1856 or bxe:Bxe_B1268.
- TCE + GSH <-> DCVG + H+ + Cl- in the cytosol. Trichloroethene:Glutathione S-(1,2-Dichlorovinyl)Transferase (EC 2.5.1.18), encoded by mrm:A7982_02346 or mme:Marme_2978 or vqi:CCZ37_17200 or calt:Cal6303_0328 or sjp:SJA_C1-19860 or vvy:VV1856 or bxe:Bxe_B1268.
- GSH + 2-(S-Glutathionyl)acetyl chloride <-> 2-(S-Glutathionyl)acetyl glutathione + H+ + Cl- in the cytosol. 2-(S-Glutathionyl)Acetyl-Chloride:Glutathione 2-(S-Glutathionyl)Acetyltransferase (EC 2.5.1.18), encoded by mrm:A7982_02346 or mme:Marme_2978 or vqi:CCZ37_17200 or calt:Cal6303_0328 or sjp:SJA_C1-19860 or vvy:VV1856 or bxe:Bxe_B1268.
- Chloroacetyl chloride + GSH <-> S-(2-Chloroacetyl)glutathione + H+ + Cl- in the cytosol. Chloroacetyl-Chloride:Glutathione S-Chloroacetyltransferase (EC 2.5.1.18), encoded by mrm:A7982_02346 or mme:Marme_2978 or vqi:CCZ37_17200 or calt:Cal6303_0328 or sjp:SJA_C1-19860 or vvy:VV1856 or bxe:Bxe_B1268.
- 1-Nitronaphthalene-5,6-oxide + GSH <-> 1-Nitro-5-hydroxy-6-glutathionyl-5,6-dihydronaphthalene in the cytosol. 1-Nitro-5-Hydroxy-6-Glutathionyl-5,6-Dihydronaphthalene Glutathione-Lyase (Epoxide-Forming) (EC 2.5.1.18), encoded by mrm:A7982_02346 or mme:Marme_2978 or vqi:CCZ37_17200 or calt:Cal6303_0328 or sjp:SJA_C1-19860 or vvy:VV1856 or bxe:Bxe_B1268.
- 1-Nitronaphthalene-7,8-oxide + GSH <-> 1-Nitro-7-hydroxy-8-glutathionyl-7,8-dihydronaphthalene in the cytosol. 1-Nitro-7-Hydroxy-8-Glutathionyl-7,8-Dihydronaphthalene Glutathione-Lyase (Epoxide-Forming) (EC 2.5.1.18), encoded by mrm:A7982_02346 or mme:Marme_2978 or vqi:CCZ37_17200 or calt:Cal6303_0328 or sjp:SJA_C1-19860 or vvy:VV1856 or bxe:Bxe_B1268.
- Bromobenzene-2,3-oxide + GSH <-> 2,3-Dihydro-2-S-glutathionyl-3-hydroxy bromobenzene in the cytosol. 2,3-Dihydro-2-S-Glutathionyl-3-Hydroxy Bromobenzene Glutathione-Lyase (Epoxide-Forming) (EC 2.5.1.18), encoded by mrm:A7982_02346 or mme:Marme_2978 or vqi:CCZ37_17200 or calt:Cal6303_0328 or sjp:SJA_C1-19860 or vvy:VV1856 or bxe:Bxe_B1268.
- Benzo[a]pyrene-cis-7,8-dihydrodiol + GSH <-> 7,8-Dihydro-7-hydroxy-8-S-glutathionyl-benzo[a]pyrene + H2O in the cytosol. 7,8-dihydro-7-hydroxy-8-S-glutathionyl-benzo[a]pyrene hydrolase (EC 2.5.1.18), encoded by mrm:A7982_02346 or mme:Marme_2978 or vqi:CCZ37_17200 or calt:Cal6303_0328 or sjp:SJA_C1-19860 or vvy:VV1856 or bxe:Bxe_B1268.
- (1S,2R)-Naphthalene epoxide + GSH <-> (1S)-Hydroxy-(2S)-glutathionyl-1,2-dihydronaphthalene in the cytosol. (1S)-Hydroxy-(2S)-Glutathionyl-1,2-Dihydronaphthalene Glutathione-Lyase (Epoxide-Forming) (EC 2.5.1.18), encoded by mrm:A7982_02346 or mme:Marme_2978 or vqi:CCZ37_17200 or calt:Cal6303_0328 or sjp:SJA_C1-19860 or vvy:VV1856 or bxe:Bxe_B1268.
- 2,2-Dichloroacetaldehyde + GSH <-> S-(2,2-Dichloro-1-hydroxy)ethyl glutathione in the cytosol. S-(2,2-Dichloro-1-Hydroxy)Ethyl-Glutathione 2,2-Dichloroacetaldehyde-Lyase (Glutathione-Forming) (EC 2.5.1.18), encoded by mrm:A7982_02346 or mme:Marme_2978 or vqi:CCZ37_17200 or calt:Cal6303_0328 or sjp:SJA_C1-19860 or vvy:VV1856 or bxe:Bxe_B1268.
- Benzo[a]pyrene-4,5-oxide + GSH <-> 4,5-Dihydro-4-hydroxy-5-S-glutathionyl-benzo[a]pyrene in the cytosol. 4,5-Dihydro-4-Hydroxy-5-S-Glutathionyl-Benzo[A]Pyrene Glutathione-Lyase (Epoxide-Forming) (EC 2.5.1.18), encoded by mrm:A7982_02346 or mme:Marme_2978 or vqi:CCZ37_17200 or calt:Cal6303_0328 or sjp:SJA_C1-19860 or vvy:VV1856 or bxe:Bxe_B1268.
- 2-Bromoacetaldehyde + GSH <-> HBr + S-(Formylmethyl)glutathione + H+ in the cytosol. 2-Bromoacetaldehyde:Glutathione S-(Formylmethyl)Transferase (EC 2.5.1.18), encoded by mrm:A7982_02346 or mme:Marme_2978 or vqi:CCZ37_17200 or calt:Cal6303_0328 or sjp:SJA_C1-19860 or vvy:VV1856 or bxe:Bxe_B1268.
- 1,2-Dibromoethane + GSH <-> Glutathione episulfonium ion + H+ + 2 HBr in the cytosol. 1,2-Dibromoethane:Glutathione Ethylenetransferase (EC 2.5.1.18), encoded by mrm:A7982_02346 or mme:Marme_2978 or vqi:CCZ37_17200 or calt:Cal6303_0328 or sjp:SJA_C1-19860 or vvy:VV1856 or bxe:Bxe_B1268.
- GSH + (1S,2R)-Naphthalene epoxide <-> (1R)-Glutathionyl-(2R)-hydroxy-1,2-dihydronaphthalene in the cytosol. (1R)-Glutathionyl-(2R)-Hydroxy-1,2-Dihydronaphthalene Glutathione-Lyase (Epoxide-Forming) (EC 2.5.1.18), encoded by mrm:A7982_02346 or mme:Marme_2978 or vqi:CCZ37_17200 or calt:Cal6303_0328 or sjp:SJA_C1-19860 or vvy:VV1856 or bxe:Bxe_B1268.
- Bromobenzene-3,4-oxide + GSH <-> 3,4-Dihydro-3-hydroxy-4-S-glutathionyl bromobenzene in the cytosol. 3,4-Dihydro-3-Hydroxy-4-S-Glutathionyl Bromobenzene Glutathione-Lyase (Epoxide-Forming) (EC 2.5.1.18), encoded by mrm:A7982_02346 or mme:Marme_2978 or vqi:CCZ37_17200 or calt:Cal6303_0328 or sjp:SJA_C1-19860 or vvy:VV1856 or bxe:Bxe_B1268.
- GSH + 1-Nitronaphthalene-5,6-oxide <-> 1-Nitro-5-glutathionyl-6-hydroxy-5,6-dihydronaphthalene in the cytosol. 1-Nitro-5-Glutathionyl-6-Hydroxy-5,6-Dihydronaphthalene Glutathione-Lyase (Epoxide-Forming) (EC 2.5.1.18), encoded by mrm:A7982_02346 or mme:Marme_2978 or vqi:CCZ37_17200 or calt:Cal6303_0328 or sjp:SJA_C1-19860 or vvy:VV1856 or bxe:Bxe_B1268.
- (1R,2S)-Naphthalene epoxide + GSH <-> (1R)-Hydroxy-(2R)-glutathionyl-1,2-dihydronaphthalene in the cytosol. (1R)-Hydroxy-(2R)-Glutathionyl-1,2-Dihydronaphthalene Glutathione-Lyase (Epoxide-Forming) (EC 2.5.1.18), encoded by mrm:A7982_02346 or mme:Marme_2978 or vqi:CCZ37_17200 or calt:Cal6303_0328 or sjp:SJA_C1-19860 or vvy:VV1856 or bxe:Bxe_B1268.
- GSH + 1-Nitronaphthalene-7,8-oxide <-> 1-Nitro-7-glutathionyl-8-hydroxy-7,8-dihydronaphthalene in the cytosol. 1-Nitro-7-Glutathionyl-8-Hydroxy-7,8-Dihydronaphthalene Glutathione-Lyase (Epoxide-Forming) (EC 2.5.1.18), encoded by mrm:A7982_02346 or mme:Marme_2978 or vqi:CCZ37_17200 or calt:Cal6303_0328 or sjp:SJA_C1-19860 or vvy:VV1856 or bxe:Bxe_B1268.
- 6-[2,3-Dihydroxy-1-(hydroxymethyl)propyl]-1,2-dihydro-7-hydroxy-9-methoxy-cyclopenta[c][1]benzopyran-3,4-dione -> 2 H+ + alpha-(1,2-Dihydroxyethyl)-1,2,3,4-tetrahydro-7-hydroxy-9-methoxy-3,4-dioxocyclopenta[c][1]benzopyran-6-acetaldehyde in the cytosol. R09415, encoded by mbj:KQ51_00727.
- alpha-(1,2-Dihydroxyethyl)-1,2,3,4-tetrahydro-7-hydroxy-9-methoxy-3,4-dioxocyclopenta[c][1]benzopyran-6-acetaldehyde -> 2 H+ + Aflatoxin B1 dialdehyde in the cytosol. R09413, encoded by mbj:KQ51_00727.
- 6-[2,3-Dihydroxy-1-(hydroxymethyl)propyl]-1,2-dihydro-7-hydroxy-9-methoxy-cyclopenta[c][1]benzopyran-3,4-dione -> 2 H+ + 1,2,3,4-Tetrahydro-alpha,7-dihydroxy-beta-(hydroxymethyl)-9-methoxy-3,4-dioxocyclopenta[c][1]benzopyran-6-propanal in the cytosol. R09414, encoded by mbj:KQ51_00727.
- 1,2,3,4-Tetrahydro-alpha,7-dihydroxy-beta-(hydroxymethyl)-9-methoxy-3,4-dioxocyclopenta[c][1]benzopyran-6-propanal -> Aflatoxin B1 dialdehyde + 2 H+ in the cytosol. R09412, encoded by mbj:KQ51_00727.
- Chloral hydrate + NADH + H+ <-> Trichloroethanol + H2O + NAD in the cytosol. Trichloroethanol:NAD+ oxidoreductase (EC 1.1.1.1), encoded by rpb:RPB_0946 or efd:EFD32_0104 or vvy:VV2175.

Genes: mrm:A7982_02346, mme:Marme_2978, vqi:CCZ37_17200, calt:Cal6303_0328, sjp:SJA_C1-19860, vvy:VV1856, bxe:Bxe_B1268, mbj:KQ51_00727, rpb:RPB_0946, efd:EFD32_0104, vvy:VV2175

Subsystem: Metabolism of xenobiotics by cytochrome P450